Organism: Homo sapiens
Category: Metabolic

Description
A triglyceride (TG, triacylglycerol, TAG, or triacylglyceride) is an ester derived from glycerol and three fatty acids. Triglycerides are the main constituents of body fat in humans and other animals, as well as vegetable fat. They are also present in the blood to enable the bidirectional transference of adipose fat and blood glucose from the liver, and are a major component of human skin oils. (Wikipedia) De novo biosynthesis of triglycerides is also known as the phosphatidic acid pathway, and it is mainly associated with the liver and adipose tissue. All membrane-localized enzymes are coloured dark green in the image. First, dihydroxyacetone phosphate (or glycerone phosphate) from glycolysis is used by the cytosolic enzyme glycerol-3-phosphate dehydrogenase [NAD(+)] to synthesize sn-glycerol 3-phosphate. Second, the mitochondrial outer membrane enzyme glycerol-3-phosphate acyltransferase esterifies an acyl-group to the sn-1 position of sn-glycerol 3-phosphate to form 1-acyl-sn-glycerol 3-phosphate (lysophosphatidic acid or LPA). The next three steps are localized to the endoplasmic reticulum membrane. The enzyme 1-acyl-sn-glycerol-3-phosphate acyltransferase converts LPA into phosphatidic acid (1,2-diacyl-sn-glycerol 3-phosphate) by esterifying an acyl-group to the sn-2 position of the glycerol backbone. Next, magnesium-dependent phosphatidate phosphatase catalyzes the conversion of phosphatidic acid into diacylglycerol. Last, the enzyme diacylglycerol O-acyltransferase synthesizes triacylglycerol from diacylglycerol and a fatty acyl-CoA.

Reactions
1. NADH + Dihydroxyacetone phosphate + Hydrogen Ion => NAD + Glycerol 3-phosphate; catalysed by Glycerol-3-phosphate dehydrogenase [NAD(+)], cytoplasmic (GPD1)
2. Isoheneicosanoyl-CoA + Glycerol 3-phosphate => Coenzyme A + LPA(i-21:0/0:0); catalysed by Glycerol-3-phosphate acyltransferase 1, mitochondrial (GPAM)
3. LPA(i-21:0/0:0) + Lauroyl-CoA => Coenzyme A + PA(i-21:0/12:0); catalysed by 1-acyl-sn-glycerol-3-phosphate acyltransferase alpha (AGPAT1)
4. Water + PA(i-21:0/12:0) => DG(i-21:0/12:0/0:0) + Phosphate; catalysed by Phosphatidate phosphatase LPIN1 (LPIN1)
5. DG(i-21:0/12:0/0:0) + Isoeicosanoyl-CoA => Coenzyme A + TG(i-21:0/12:0/i-20:0); catalysed by Diacylglycerol O-acyltransferase 1 (DGAT1)

Linked pathways
Glycolysis via Dihydroxyacetone phosphate

Proteins
Glycerol-3-phosphate acyltransferase 1, mitochondrial (GPAM, Q9HCL2); Glycerol-3-phosphate dehydrogenase [NAD(+)], cytoplasmic (GPD1, P21695); 1-acyl-sn-glycerol-3-phosphate acyltransferase alpha (AGPAT1, Q99943); Diacylglycerol O-acyltransferase 1 (DGAT1, O75907); Phosphatidate phosphatase LPIN1 (LPIN1, Q14693)

Metabolites
Coenzyme A; DG(i-21:0/12:0/0:0); Dihydroxyacetone phosphate; Glycerol 3-phosphate; Hydrogen Ion; Isoeicosanoyl-CoA; Isoheneicosanoyl-CoA; LPA(i-21:0/0:0); Lauroyl-CoA; NAD; NADH; PA(i-21:0/12:0); Phosphate; TG(i-21:0/12:0/i-20:0); Water

References
PMID 18238778, PMID 21873652, PMID 16214399, PMID 8944226, PMID 24549054, PMID 7772607, PMID 14702039, PMID 17974005

Pathway: De Novo Triacylglycerol Biosynthesis TG(i-21:0/12:0/i-20:0) (SMP0040763, PW041667)